AGORA2 Streptococcus pneumoniae GA43380: Drug metabolism
Organism: Streptococcus pneumoniae GA43380
5 reactions and 3 genes.

- Chloramphenicol + H+ + NADPH <-> H2O + NADP+ + Nitrosochloramphenicol in the cytosol. Chloramphenicol Microbiota nitroreduction, encoded by 760819.3.602.peg.
- Clonazepam + 3 H+ + 3 NADPH <-> 7-Aminoclonazepam + 2 H2O + 3 NADP+ in the cytosol. Clonazepam Microbiota nitroreduction, encoded by 760819.3.602.peg.
- Gemcitabine + H2O + H+ -> 2,2-Difluorodeoxyuridine + Ammonium in the cytosol. Cytidine Deaminase (Gemcitabine), encoded by 760819.3.817.peg.
- H2O + Lactulose -> D-Fructose + D-Galactose in the extracellular space. B-Galactosidase (Lactulose), Extracellular, encoded by 760819.3.626_8.peg.
- 3 H+ + 3 NADPH + Nitrazepam, Benzalin, Neozepam <-> 7-Amino Nitrozepam + 2 H2O + 3 NADP+ in the cytosol. Nitrazepam Microbiota nitroreduction, encoded by 760819.3.602.peg.